One subsystem of 1499684.0 (lanl/friendlyNets), a genome-scale metabolic model of Clostridium jeddahitimonense: 14 reactions and 9 genes.
The model file names no subsystems; reactions are grouped by the subsystem or pathway that their identifiers have in BiGG, VMH, KEGG or MetaCyc, so a group may be only a fragment of its pathway.

1. L-aspartate-4-semialdehyde hydro-lyase [adding pyruvate and cyclizing; (2S,4S)-4-hydroxy-2,3,4,5-tetrahydrodipicolinate-forming], EC 4.3.3.7
   Pyruvate + L-Aspartate4-semialdehyde ⇌ (2S,4S)-4-Hydroxy-2,3,4,5-tetrahydrodipicolinate + H2O + H+  (cytosol)
   Genes: WP_118467484.1

2. 2,3,4,5-tetrahydrodipicolinate:NADP+ 4-oxidoreductase
   H2O + NADP + tetrahydrodipicolinate ⇌ NADPH + H+ + (2S,4S)-4-Hydroxy-2,3,4,5-tetrahydrodipicolinate  (cytosol)
   Genes: WP_270808557.1

3. 2,3,4,5-tetrahydrodipicolinate:NAD+ 4-oxidoreductase, EC 1.17.1.8
   H2O + NAD + tetrahydrodipicolinate ⇌ NADH + H+ + (2S,4S)-4-Hydroxy-2,3,4,5-tetrahydrodipicolinate  (cytosol)
   Genes: WP_270808557.1

4. LL-2,6-Diaminoheptanedioate 2-epimerase, EC 5.1.1.7
   LL-2,6-Diaminopimelate ⇌ meso-2,6-Diaminopimelate  (cytosol)
   Genes: WP_117795974.1 or WP_022358537.1

5. UDP-N-acetylmuramoyl-L-alanyl-D-glutamate:(L)-meso-2,6-diaminoheptanedioate gamma-ligase (ADP-forming), EC 6.3.2.13
   UDP-N-acetylmuramoyl-L-alanyl-D-glutamate + ATP + meso-2,6-Diaminopimelate → UDP-N-acetylmuramoyl-L-alanyl-D-gamma-glutamyl-meso-2-6-diaminopimelate + ADP + Phosphate + H+  (cytosol)
   Genes: WP_118490818.1

6. UDP-N-acetylmuramoyl-L-alanyl-D-glutamyl-meso-2,6-diaminoheptanedioate:D-alanyl-D-alanine ligase(ADP-forming), EC 6.3.2.10, 6.3.2.15
   ATP + Ala-Ala + UDP-N-acetylmuramoyl-L-alanyl-D-gamma-glutamyl-meso-2-6-diaminopimelate → ADP + Phosphate + H+ + UDP-N-acetylmuramoyl-L-alanyl-D-glutamyl-6-carboxy-L-lysyl-D-alanyl- D-alanine  (cytosol)
   Genes: WP_270807595.1

7. meso-2,6-diaminoheptanedioate:NADP+ oxidoreductase (deaminating), EC 1.4.1.16
   H2O + NADP + meso-2,6-Diaminopimelate ⇌ L-2-Amino-6-oxopimelate + NADPH + NH3 + H+  (cytosol)
   Genes: WP_117795607.1

8. rxn03012, EC 3.5.99.-
   L-2-Amino-6-oxopimelate → H2O + H+ + tetrahydrodipicolinate  (cytosol)

9. 2,3,4,5-Tetrahydrodipicolinate:NADP+ oxidoreductase, EC 1.3.1.26
   NADP + tetrahydrodipicolinate ⇌ NADPH + H+ + Dihydrodipicolinate  (cytosol)
   Genes: WP_270808557.1

10. Acetyl-CoA:L-2,3,4,5-tetrahydrodipicolinate N2-acetyltransferase, EC 2.3.1.89
   H2O + Acetyl-CoA + tetrahydrodipicolinate → CoA + L-2-Acetamido-6-oxopimelate  (cytosol)

11. Acetyl-L,L-diaminopimelate aminotransferase, EC 2.6.1.-
   L-2-Acetamido-6-oxopimelate + L-Glutamate → N-acetyl-LL-2,6-diaminopimelate + 2-Oxoglutarate  (cytosol)

12. LL-2,6-diaminoheptanedioate:2-oxoglutarate aminotransferase, EC 2.6.1.83
   2-Oxoglutarate + LL-2,6-Diaminopimelate → tetrahydrodipicolinate + H2O + L-Glutamate + H+  (cytosol)
   Genes: WP_107000653.1

13. N6-Acetyl-LL-2,6-diaminoheptanedioate amidohydrolase, EC 3.5.1.47
   H2O + N-acetyl-LL-2,6-diaminopimelate → Acetate + LL-2,6-Diaminopimelate  (cytosol)

14. meso-2,6-diaminoheptanedioate carboxy-lyase (L-lysine-forming), EC 4.1.1.20
   H+ + meso-2,6-Diaminopimelate → CO2 + L-Lysine  (cytosol)
   Genes: WP_270807722.1

Genes: WP_117795974.1, WP_022358537.1, WP_118490818.1, WP_117795607.1, WP_270807722.1, WP_107000653.1, WP_270807595.1, WP_270808557.1, WP_118467484.1

Subsystem: Lysine biosynthesis